Aminoacyl-tRNA biosynthesis in an organism or community that the file does not name
Subsystem of Liners_draftGEM_v4 (V-Varga/Vaginomics__GEMs_MCMM), a genome-scale metabolic model of an organism or community that the file does not name. It holds 24 reactions and 44 genes.

- ATP + L_Asparagine + tRNA Asn → Diphosphate + AMP + L Asparaginyl tRNA Asn in the system. L Asparagine tRNA Asn ligase AMP forming (EC 6.1.1.22), encoded by GYK47_01985 or Liners_WP_009310280.1. Included by getKEGGModelForOrganism (without HMMs)
- ADP + Orthophosphate + L_Glutamate + L Asparaginyl tRNA Asn → H2O + ATP + L_Glutamine + L Aspartyl tRNA Asn in the system. Asp tRNA Asn L glutamine amido ligase ADP forming (EC 6.3.5.6), encoded by GYK47_00495 or GYK47_00500 or Liners_WP_006729628.1 or Liners_WP_006735013.1 or Liners_WP_164785863.1. Included by getKEGGModelForOrganism (without HMMs)
- ADP + Orthophosphate + L_Glutamate + Glutaminyl_tRNA ⇌ H2O + ATP + L_Glutamine + L Glutamyl tRNA Gln in the system. Glu tRNA Gln L glutamine amido ligase ADP forming (EC 6.3.5.7), encoded by GYK47_00495 or GYK47_00500 or Liners_WP_006729628.1 or Liners_WP_006735013.1 or Liners_WP_164785863.1. Included by getKEGGModelForOrganism (without HMMs)
- ATP + L_Glutamate + tRNA Gln ⇌ Diphosphate + AMP + L Glutamyl tRNA Gln in the system. L Glutamate tRNA Gln ligase AMP forming (EC 6.1.1.24), encoded by GYK47_06230 or Liners_WP_006737771.1. Included by getKEGGModelForOrganism (without HMMs)
- ATP + L_Cysteine + tRNA Cys → Diphosphate + AMP + L Cysteinyl tRNA Cys in the system. L Cysteine tRNA Cys ligase AMP forming (EC 6.1.1.16), encoded by GYK47_06235 or Liners_WP_164785923.1. Included by getKEGGModelForOrganism (without HMMs)
- ATP + Glycine + tRNA Gly → Diphosphate + AMP + Glycyl tRNA Gly in the system. glycine tRNA Gly ligase AMP forming (EC 6.1.1.14), encoded by GYK47_01800 or GYK47_01805 or Liners_WP_006729913.1 or Liners_WP_164785809.1. Included by getKEGGModelForOrganism (without HMMs)
- ATP + L_Isoleucine + tRNA Ile → Diphosphate + AMP + L Isoleucyl tRNA Ile in the system. L Isoleucine tRNA Ile ligase AMP forming (EC 6.1.1.5), encoded by GYK47_02915 or Liners_WP_006736028.1. Included by getKEGGModelForOrganism (without HMMs)
- ATP + L_Leucine + tRNA Leu → Diphosphate + AMP + L Leucyl tRNA in the system. L Leucine tRNA Leu ligase AMP forming (EC 6.1.1.4), encoded by GYK47_04430 or Liners_WP_164785699.1. Included by getKEGGModelForOrganism (without HMMs)
- ATP + L_Lysine + tRNA Lys → Diphosphate + AMP + L Lysyl tRNA in the system. L lysine tRNALys ligase AMP forming (EC 6.1.1.6), encoded by GYK47_06460 or Liners_WP_006729519.1. Included by getKEGGModelForOrganism (without HMMs)
- ATP + L_Methionine + tRNA Met → Diphosphate + AMP + L Methionyl tRNA in the system. L Methionine tRNAMet ligase AMP forming (EC 6.1.1.10), encoded by GYK47_05955 or Liners_WP_164785939.1. Included by getKEGGModelForOrganism (without HMMs)
- 10_Formyltetrahydrofolate + L Methionyl tRNA ⇌ Tetrahydrofolate + N Formylmethionyl tRNA in the system. 10 Formyltetrahydrofolate L methionyl tRNA N formyltransferase (EC 2.1.2.9), encoded by GYK47_01170 or Liners_WP_006731321.1. Included by getKEGGModelForOrganism (without HMMs)
- ATP + L_Phenylalanine + tRNA Phe → Diphosphate + AMP + L Phenylalanyl tRNA Phe in the system. L Phenylalanine tRNA Ala ligase AMP forming (EC 6.1.1.20), encoded by GYK47_01540 or Liners_WP_006729864.1 or Liners_WP_006729865.1. Included by getKEGGModelForOrganism (without HMMs)
- ATP + L_Proline + tRNA Pro → Diphosphate + AMP + L Prolyl tRNA Pro in the system. L proline tRNA Pro ligase AMP forming (EC 6.1.1.15), encoded by GYK47_02655 or Liners_WP_006735227.1. Included by getKEGGModelForOrganism (without HMMs)
- ATP + L_Serine + tRNA Ser → Diphosphate + AMP + L Seryl tRNA Ser in the system. L Serine tRNA Ser ligase AMP forming (EC 6.1.1.11), encoded by GYK47_04760 or Liners_WP_006729785.1. Included by getKEGGModelForOrganism (without HMMs)
- ATP + L_Threonine + tRNA Thr → Diphosphate + AMP + L Threonyl tRNA Thr in the system. L Threonine tRNA Thr ligase AMP forming (EC 6.1.1.3), encoded by GYK47_01445 or Liners_WP_164785821.1. Included by getKEGGModelForOrganism (without HMMs)
- ATP + L_Tryptophan + tRNA Trp → Diphosphate + AMP + L Tryptophanyl tRNA Trp in the system. L Tryptophan tRNA Trp ligase AMP forming (EC 6.1.1.2), encoded by GYK47_05940 or Liners_WP_006731971.1. Included by getKEGGModelForOrganism (without HMMs)
- ATP + L_Valine + tRNA Val → Diphosphate + AMP + L Valyl tRNA Val in the system. L Valine tRNAVal ligase AMP forming (EC 6.1.1.9), encoded by GYK47_01050 or Liners_WP_006730154.1. Included by getKEGGModelForOrganism (without HMMs)
- ATP + L_Aspartate + tRNA Asp → Diphosphate + AMP + L Aspartyl tRNA Asp in the system. L Aspartate tRNA Asp ligase AMP forming (EC 6.1.1.12, 6.1.1.23), encoded by GYK47_01750 or Liners_WP_006729904.1. Included by getKEGGModelForOrganism (without HMMs)
- ATP + L_Glutamate + tRNA Glu ⇌ Diphosphate + AMP + L Glutamyl tRNA Glu in the system. L glutamate tRNA Glu ligase AMP forming (EC 6.1.1.17, 6.1.1.24), encoded by GYK47_06230 or Liners_WP_006737771.1. Included by getKEGGModelForOrganism (without HMMs)
- ATP + L_Serine + tRNA Sec → Diphosphate + AMP + L Seryl tRNA Sec in the system. L serine tRNASec ligase AMP forming (EC 6.1.1.11), encoded by GYK47_04760 or Liners_WP_006729785.1. Included by getKEGGModelForOrganism (without HMMs)
- ATP + L_Tyrosine + tRNA Tyr → Diphosphate + AMP + L Tyrosyl tRNA Tyr in the system. L Tyrosine tRNA Tyr ligase AMP forming (EC 6.1.1.1), encoded by Liners_WP_006733498.1. Included by getKEGGModelForOrganism (using HMMs)
- ATP + L_Alanine + tRNA Ala → Diphosphate + AMP + L Alanyl tRNA in the system. L Alanine tRNA Ala ligase AMP forming (EC 6.1.1.7), encoded by Liners_WP_006736326.1. Included by getKEGGModelForOrganism (using HMMs)
- ATP + L_Arginine + tRNA Arg → Diphosphate + AMP + L Arginyl tRNA Arg in the system. L Arginine tRNA Arg ligase AMP forming (EC 6.1.1.19), encoded by Liners_WP_164785703.1. Included by getKEGGModelForOrganism (using HMMs)
- ATP + L_Histidine + tRNA His → Diphosphate + AMP + L Histidyl tRNA His in the system. L Histidine tRNA His ligase AMP forming (EC 6.1.1.21), encoded by Liners_WP_006729903.1. Included by getKEGGModelForOrganism (using HMMs)

Genes: GYK47_01985, Liners_WP_009310280.1, GYK47_06235, Liners_WP_164785923.1, GYK47_06230, Liners_WP_006737771.1, GYK47_01800, GYK47_01805, Liners_WP_006729913.1, Liners_WP_164785809.1, GYK47_02915, Liners_WP_006736028.1, GYK47_04430, Liners_WP_164785699.1, GYK47_06460, Liners_WP_006729519.1, GYK47_05955, Liners_WP_164785939.1, GYK47_01540, Liners_WP_006729864.1, Liners_WP_006729865.1, GYK47_02655, Liners_WP_006735227.1, GYK47_04760, Liners_WP_006729785.1, GYK47_01445, Liners_WP_164785821.1, GYK47_05940, Liners_WP_006731971.1, GYK47_01050, Liners_WP_006730154.1, GYK47_00495, GYK47_00500, Liners_WP_006729628.1, Liners_WP_006735013.1, Liners_WP_164785863.1, GYK47_01170, Liners_WP_006731321.1, GYK47_01750, Liners_WP_006729904.1, Liners_WP_006733498.1, Liners_WP_006736326.1, Liners_WP_164785703.1, Liners_WP_006729903.1